Cardiolipin Biosynthesis CL(15:0/18:0/a-21:0/24:0) (SMP0221842)

Organism: Homo sapiens
Category: Metabolite Pathway / Metabolic

Summary
Cardiolipin (CL) is an important component of the inner mitochondrial membrane where it constitutes about 20% of the total lipid composition. It is essential for the optimal function of numerous enzymes that are involved in mitochondrial energy metabolism (Wikipedia). Cardiolipin biosynthesis occurs mainly in the mitochondria, but there also exists an alternative synthesis route for CDP-diacylglycerol that takes place in the endoplasmic reticulum. This second route may supplement this pathway. All membrane-localized enzymes are coloured dark green in the image. First, dihydroxyacetone phosphate (or glycerone phosphate) from glycolysis is used by the cytosolic enzyme glycerol-3-phosphate dehydrogenase [NAD(+)] to synthesize sn-glycerol 3-phosphate. Second, the mitochondrial outer membrane enzyme glycerol-3-phosphate acyltransferase esterifies an acyl-group to the sn-1 position of sn-glycerol 3-phosphate to form 1-acyl-sn-glycerol 3-phosphate (lysophosphatidic acid or LPA). Third, the enzyme 1-acyl-sn-glycerol-3-phosphate acyltransferase converts LPA into phosphatidic acid (PA or 1,2-diacyl-sn-glycerol 3-phosphate) by esterifying an acyl-group to the sn-2 position of the glycerol backbone. PA is then transferred to the inner mitochondrial membrane to continue cardiolipin synthesis. Fourth, magnesium-dependent phosphatidate cytidylyltransferase catalyzes the conversion of PA into CDP-diacylglycerol. Fifth, CDP-diacylglycerol--glycerol-3-phosphate 3-phosphatidyltransferase synthesizes phosphatidylglycerophosphate (PGP). Sixth, phosphatidylglycerophosphatase and protein-tyrosine phosphatase dephosphorylates PGP to form phosphatidylglycerol (PG). Last, cardiolipin synthase catalyzes the synthesis of cardiolipin by transferring a phosphatidyl group from a second CDP-diacylglycerol to PG. It requires a divalent metal cation cofactor.

Reactions among these elements
1. Dihydroxyacetone phosphate + NADH => Glycerol 3-phosphate + NAD; catalysed by Glycerol-3-phosphate dehydrogenase [NAD(+)], cytoplasmic (GPD1)
2. CDP-DG(15:0/15:0) + Glycerol 3-phosphate => PGP(15:0/15:0) + Cytidine monophosphate; catalysed by CDP-diacylglycerol--glycerol-3-phosphate 3-phosphatidyltransferase, mitochondrial

Proteins
Glycerol-3-phosphate dehydrogenase [NAD(+)], cytoplasmic (GPD1, P21695); 1-Acyl-sn-glycerol-3-phosphate acyltransferase epsilon (AGPAT5, Q9NUQ2); Phosphatidate cytidylyltransferase 2 (CDS2, O95674); CDP-diacylglycerol--glycerol-3-phosphate 3-phosphatidyltransferase, mitochondrial (PGS1, Q32NB8); Phosphatidylglycerophosphatase and protein-tyrosine phosphatase 1 (PTPMT1, Q8WUK0); Cardiolipin synthase (CRLS1, Q9UJA2); Glycerol-3-phosphate acyltransferase

Genes in the diagram
GPAM

Metabolites
CDP-DG(15:0/15:0); Coenzyme A; Cytidine monophosphate; Cytidine triphosphate; Dihydroxyacetone phosphate; Glycerol 3-phosphate; Hydrogen Ion; LysoPA(15:0/0:0); NAD; NADH; Oleoyl-CoA; PA(15:0/15:0); PG(16:0/16:0); PGP(15:0/15:0); Phosphate; Pyrophosphate; Tetradecanoyl-CoA ; Water

References
PMID 16678169, PMID 21173190, PMID 22409430, PMID 16460752, PMID 24549054, PMID 7772607, PMID 14702039, PMID 17974005